One subsystem of AGORA2 Escherichia coli KTE105, a genome-scale metabolic model of Escherichia coli KTE105, version 2.01: 8 reactions and 8 genes.

1. CMP-N-acetylneuraminate:alpha-N-acetylneuraminyl-2,3-beta-D-galactoside alpha-2,8-N-acetylneuraminyltransferase
   CMP-N-acetyl-beta-neuraminate(2-) + alpha-N-acetylneuraminosyl-(2->3)-beta-D-galactosyl-(1->4)-beta-D-glucosylceramide(1-) <=> CMP + GD3 + H+  (cytosol)
   Genes: WI7_RS20800

2. CMP-N-acetylneuraminate:alpha-N-acetylneuraminyl-2,3-beta-D-galactoside alpha-2,8-N-acetylneuraminyltransferase
   alpha-N-Acetylneuraminyl-2,3-beta-D-galactosyl-R + CMP-N-acetyl-beta-neuraminate(2-) <=> alpha-N-Acetylneuraminyl-2,8-alpha-N-acetylneuraminyl-2,3-beta-D- galactosyl-R + CMP + H+  (cytosol)
   Genes: WI7_RS20800

3. Acylneuraminyl hydrolase
   N-acetylneuraminate + GT1b <=> GQ1 + H2O  (cytosol)
   Genes: WP_000871518.1

4. Acylneuraminyl hydrolase
   N-acetylneuraminate + D-galactosyl-N-acylsphingosine + H+ <=> N-Acetylneuraminyl-Galactosylceramide + H2O  (cytosol)
   Genes: WP_000871518.1

5. beta-L-galactose-1-phosphate phosphohydrolase
   D-galactopyranose 1-phosphate + H2O <=> L-Galactose + phosphate  (cytosol)
   Genes: WP_001309561.1

6. Dolichyl-beta-D-mannosyl-phosphate dolichylphosphohydrolase
   Dolichyl phosphate D-mannose, human liver homolog + 10 H2O <=> dolichyl phosphate(2-) + 10 H+ + 10 D-Mannose  (cytosol)
   Genes: WP_001306594.1

7. D-Galactosyl-N-acetyl-D-galactosaminyl-(N-acetylneuraminyl)-D- galactosyl-D-glucosylceramide galactohydrolase
   ganglioside GM1 + H2O <=> N-Acetyl-D-galactosaminyl-1,4-beta-N-acetylneuraminyl-2,3-alpha-D- galactosyl-1,4-beta-D-glucosylceramide + D-Galactose  (cytosol)
   Genes: WI7_RS21150 or WP_000177868.1

8. UDP-alpha-D-galactose:D-galactosyl-(1->4)-beta-D-glucosyl-R 3-beta-galactosyltransferase
   D-Galactosyl-1,4-beta-D-glucosyl-R + UDP-D-galactose(2-) <=> D-Galactosyl-1,3-beta-D-galactosyl-1,4-beta-D-glucosyl-R + H+ + UDP  (cytosol)
   Genes: WP_000139685.1 or WI7_RS21880

Subsystem: N-glycan degradation